alpha-Linolenic acid metabolism in Escherichia coli 'BL21-Gold(DE3)pLysS AG'
Subsystem of Path2Models BMID000000141637, a genome-scale metabolic model of Escherichia coli 'BL21-Gold(DE3)pLysS AG'. It holds 5 reactions and 3 genes.
The model assigns no subsystems; reactions are grouped by the KEGG pathway of their KEGG reaction, so a group may be only a fragment of its pathway. Arrows are two-way because the pipeline did not curate directions.

1. R07899 (MNXR17658_i), EC 2.3.1.16
   CoA + OPC4-3-ketoacyl-CoA ⇌ acetyl-CoA(4-) + jasmonoyl-CoA  (intracellular)
   Genes: ECBD_1318 or ECBD_4180
   KEGG R07899

2. R07895 (MNXR17654_i), EC 2.3.1.16
   CoA + OPC6-3-ketoacyl-CoA ⇌ acetyl-CoA(4-) + OPC4-CoA  (intracellular)
   Genes: ECBD_1318 or ECBD_4180
   KEGG R07895

3. R07891 (MNXR17650_i), EC 2.3.1.16
   CoA + OPC8-3-ketoacyl-CoA ⇌ acetyl-CoA(4-) + OPC6-CoA  (intracellular)
   Genes: ECBD_1318 or ECBD_4180
   KEGG R07891

4. R07859 (MNXR48832_i), EC 3.1.1.4
   alpha-linolenate + 1-acylglycerophosphocholine ⇌ a 1,2-diacyl-sn-glycero-3-phosphocholine + H2O  (intracellular)
   Genes: ECBD_4217
   KEGG R07859

5. R07860 (MNXR60536_i), EC 3.1.1.32
   2-acylglycerophosphocholine + alpha-linolenate ⇌ a 1,2-diacyl-sn-glycero-3-phosphocholine + H2O  (intracellular)
   Genes: ECBD_4217
   KEGG R07860

Genes: ECBD_1318, ECBD_4180, ECBD_4217